# 2-Acyl-sn-glycero-3-phosphoglycerol (N-C18:1) metabolism (SMP0701786)

Organism: Borreliella burgdorferi (strain ZS7)
Category: Metabolite Pathway / Metabolic
Propagated by homology from SMP0653543

## Summary
The metabolism of 1-Acyl-sn-glycero-3-phosphoethanolamine compounds represents a tightly coordinated sequence of biosynthetic and degradative processes that connect lipid metabolism with central carbon pathways such as glycolysis. The pathway typically begins with the formation of glycerol 3-phosphate, generated through the NADPH-dependent reduction of dihydroxyacetone phosphate (DHAP) by glycerol-3-phosphate dehydrogenase, linking the lipid pathway to glycolytic intermediates. This glycerol 3-phosphate then serves as a foundational scaffold for phospholipid biosynthesis. In the first acylation step, glycerol-3-phosphate acyltransferase transfers an acyl group from a corresponding acyl-CoA (such as lauroyl-, myristoyl-, or palmitoyl-CoA) to the sn-1 position, producing a lysophosphatidic acid (LysoPA) species. A second acyl chain, typically unsaturated, is added at the sn-2 position by 1-acylglycerol-3-phosphate O-acyltransferase, forming a fully acylated phosphatidic acid (PA). This PA is then activated by CDP-diglyceride synthetase using cytidine triphosphate (CTP) to yield CDP-diacylglycerol (CDP-DG), a key intermediate in the biosynthesis of phospholipids. Through the action of phosphatidylserine synthase, L-serine is incorporated to form phosphatidylserine (PS), which is subsequently decarboxylated by phosphatidylserine decarboxylase to produce phosphatidylethanolamine (PE). This PE can then undergo N-acylation of its ethanolamine headgroup, catalyzed by phospholipase A1, which transfers an additional acyl group (often saturated) from an acyl-CoA to form 1-Acyl-sn-glycero-3-phosphoethanolamine (N-acyl-PE). At this point, the N-acyl-PE molecule may function as a membrane-associated signaling or structural lipid. However, it can also be routed back into central metabolism. Glycerophosphoryl diester phosphodiesterase hydrolyzes the compound to yield 1-acyl-sn-glycerol 3-phosphate, ethanolamine, and a proton. The liberated ethanolamine is further catabolized by ethanolamine ammonia-lyase, which converts it into acetaldehyde and ammonia. Acetaldehyde is then oxidized by acetaldehyde dehydrogenase in the presence of NAD⁺ and Coenzyme A to form acetyl-CoA, a core metabolic intermediate that feeds directly into the TCA cycle or glycolysis via the acetyl-CoA.